One subsystem of AGORA2 Klebsiella pneumoniae subsp pneumoniae KPNIH12, a genome-scale metabolic model of Klebsiella pneumoniae subsp pneumoniae KPNIH12, version 2.01: 6 reactions and 14 genes.
Reactions are grouped by the subsystem they have in other AGORA2 strains.

1. Oxaloacetate Decarboxylase, EC 1.1.1.38, 1.1.1.40, 4.1.1.-, 4.1.1.3
   H+ + Oxaloacetate -> CO2 + Pyruvate  (cytoplasm)
   Genes: KPNIH12_RS16380 or KPNIH12_RS16375 or KPNIH12_RS16370

2. Propanoate:CoA ligase (AMP-forming) irreversible
   ATP + H+ + Propionate -> Propinol adenylate + Diphosphate  (cytoplasm)
   Genes: WP_002885145.1 or KPNIH12_RS11790

3. Propinol Adenylate:Coa Ligase (AMP-Forming) Ec:6.2.1.17 Ec:6.2.1.1
   Propinol adenylate + CoA <-> AMP + H+ + Propanoyl-CoA  (cytoplasm)
   Genes: KPNIH12_RS11790 or WP_002885145.1

4. ATP:(R)-Glycerate 3-Phosphotransferase Ec:2.7.1.31
   ATP + D-glycerate -> 3-Phospho-D-glycerate + ADP + H+  (cytoplasm)
   Genes: KPNIH12_RS09110 or KPNIH12_RS14090 or WP_002915222.1 or WP_002904836.1 or KPNIH12_RS25480 or KPNIH12_RS21490 or WP_002907739.1 or KPNIH12_RS18145

5. Isocitrate:NADP+ Oxidoreductase (Decarboxylating) Ec:1.1.1.42
   Isocitrate + NADP+ <-> oxalatosuccinate(3-) + H+ + NADPH  (cytoplasm)
   Genes: KPNIH12_RS17035

6. Oxalosuccinate:NADP+ Oxidoreductase (Decarboxylating) Ec:1.1.1.42
   oxalatosuccinate(3-) + H+ -> 2-Oxoglutarate + CO2  (cytoplasm)
   Genes: KPNIH12_RS17035

Subsystem: Unassigned